benzoyl-CoA degradation I (aerobic) in Nostoc punctiforme
Subsystem of Nostoc-punctiforme (paromita98/RECONSTRUCTION-OF-GENOME-SCALE-METABOLIC-MODEL), a genome-scale metabolic model of Nostoc punctiforme. It holds 42 reactions and 1 gene.

- CoA + 3-Oxoadipyl-CoA → Acetyl-CoA + Succinyl-CoA in the cytosol. Succinyl-CoA:acetyl-CoA C-acyltransferase (EC 2.3.1.16), no gene assigned. KEGG R00829; MetaNetX MNXR94967.
- NAD + (S)-3-Hydroxybutyryl-CoA ⇌ H+ + NADH + Acetoacetyl-CoA in the cytosol. (S)-3-Hydroxybutanoyl-CoA:NAD+ oxidoreductase (EC 1.1.1.35), encoded by NC_010628_1_4313348_4312551. KEGG R01975; MetaNetX MNXR100541.
- 3-Hydroxypropanoyl-CoA ⇌ H2O + Acrylyl-CoA in the cytosol. 3-Hydroxypropionyl-CoA hydro-lyase (EC 4.2.1.116), no gene assigned. KEGG R03045; MetaNetX MNXR100691.
- 3-Hydroxyisovaleryl-CoA ⇌ H2O + H+ + Dimethylacryloyl-CoA in the cytosol. 3-Hydroxyisopentyl-CoA hydro-lyase (EC 4.2.1.17), no gene assigned. KEGG R04137; MetaNetX MNXR97882.
- (S)-3-Hydroxydodecanoyl-CoA ⇌ H2O + (2E)-Dodecenoyl-CoA in the cytosol. (S)-3-Hydroxydodecanoyl-CoA hydro-lyase (EC 4.2.1.17), no gene assigned. KEGG R04170; MetaNetX MNXR97890.
- 2-methyl-3-hydroxy-butyryl-CoA ⇌ H2O + Tiglyl-CoA in the cytosol. (2S,3S)-3-Hydroxy-2-methylbutanoyl-CoA hydro-liase (EC 4.2.1.17), no gene assigned. KEGG R04204; MetaNetX MNXR97894.
- H2O + H+ + Tiglyl-CoA ⇌ 3-Hydroxy-2-methyl-butyryl-CoA in the cytosol. Enoyl-CoA-hydratase-1 (EC 4.2.1.17), no gene assigned.
- H2O + Methacrylyl-CoA ⇌ (S)-3-Hydroxyisobutyryl-CoA in the cytosol. (S)-3-Hydroxyisobutyryl-CoA hydro-lyase (EC 4.2.1.17), no gene assigned. MetaNetX MNXR97885.
- NAD + (S)-3-Hydroxyhexadecanoyl-CoA ⇌ H+ + NADH + 3-Oxopalmitoyl-CoA in the cytosol. (S)-3-Hydroxyhexadecanoyl-CoA:NAD+ oxidoreductase (EC 1.1.1.35), encoded by NC_010628_1_4313348_4312551. KEGG R04737; MetaNetX MNXR100548.
- (S)-3-Hydroxyhexadecanoyl-CoA ⇌ H2O + (2E)-Hexadecenoyl-CoA in the cytosol. (S)-3-Hydroxyhexadecanoyl-CoA hydro-lyase (EC 4.2.1.17), no gene assigned. KEGG R04738; MetaNetX MNXR97892.
- NAD + (S)-3-Hydroxydodecanoyl-CoA ⇌ H+ + NADH + 3-Oxododecanoyl-CoA in the cytosol. (S)-3-Hydroxydodecanoyl-CoA:NAD+ oxidoreductase (EC 1.1.1.35), encoded by NC_010628_1_4313348_4312551. KEGG R04741; MetaNetX MNXR100546.
- NAD + (S)-Hydroxydecanoyl-CoA ⇌ H+ + NADH + 3-Oxodecanoyl-CoA in the cytosol. (S)-Hydroxydecanoyl-CoA:NAD+ oxidoreductase (EC 1.1.1.35), encoded by NC_010628_1_4313348_4312551. KEGG R04743; MetaNetX MNXR100545.
- (S)-Hydroxydecanoyl-CoA ⇌ H2O + (2E)-Decenoyl-CoA in the cytosol. (S)-Hydroxydecanoyl-CoA hydro-lyase (EC 4.2.1.17), no gene assigned. KEGG R04744; MetaNetX MNXR97889.
- NAD + (S)-Hydroxyoctanoyl-CoA ⇌ H+ + NADH + 3-Oxooctanoyl-CoA in the cytosol. (S)-Hydroxyoctanoyl-CoA:NAD+ oxidoreductase (EC 1.1.1.35), encoded by NC_010628_1_4313348_4312551. KEGG R04745; MetaNetX MNXR100544.
- (S)-Hydroxyoctanoyl-CoA ⇌ H2O + (2E)-Octenoyl-CoA in the cytosol. (S)-Hydroxyoctanoyl-CoA hydro-lyase (EC 4.2.1.17), no gene assigned. KEGG R04746; MetaNetX MNXR97888.
- NAD + (S)-Hydroxyhexanoyl-CoA ⇌ H+ + NADH + 3-Oxohexanoyl-CoA in the cytosol. (S)-Hydroxyhexanoyl-CoA:NAD+ oxidoreductase (EC 1.1.1.35), encoded by NC_010628_1_4313348_4312551. KEGG R04748; MetaNetX MNXR100543.
- (S)-Hydroxyhexanoyl-CoA ⇌ H2O + (2E)-Hexenoyl-CoA in the cytosol. (S)-Hydroxyhexanoyl-CoA hydro-lyase (EC 4.2.1.17), no gene assigned. KEGG R04749; MetaNetX MNXR97886.
- NAD + 3alpha,7alpha,24-Trihydroxy-5beta-cholestanoyl-CoA ⇌ H+ + NADH + 3alpha,7alpha-Dihydroxy-5beta-24-oxocholestanoyl-CoA in the cytosol. 3alpha,7alpha,24-trihydroxy-5beta-cholestanoyl-CoA:NAD+ oxidoreductase (EC 1.1.1.35), encoded by NC_010628_1_4313348_4312551. KEGG R04810; MetaNetX MNXR109134.
- NAD + 3alpha,7alpha,12alpha,24-Tetrahydroxy-5beta-cholestanoyl-CoA ⇌ H+ + NADH + 3alpha,7alpha,12alpha-Trihydroxy-5beta-24-oxocholestanoyl-CoA in the cytosol. 3alpha,7alpha,12alpha,24-tetrahydroxy-5beta-cholestanoyl-CoA:NAD+ oxidoreductase (EC 1.1.1.35), encoded by NC_010628_1_4313348_4312551. KEGG R04812; MetaNetX MNXR109136.
- NAD + (24R,25R)-3alpha,7alpha,12alpha,24-Tetrahydroxy-5beta-cholestan-26- oyl-CoA ⇌ H+ + NADH + 3alpha,7alpha,12alpha-Trihydroxy-5beta-24-oxocholestanoyl-CoA in the cytosol. 3alpha,7alpha,12alpha,24-tetrahydroxy-5beta-cholestanoyl-CoA:NAD+ oxidoreductase (EC 1.1.1.35), encoded by NC_010628_1_4313348_4312551.
- NAD + (Hydroxymethylphenyl)succinyl-CoA ⇌ H+ + NADH + Benzoylsuccinyl-CoA in the cytosol. (3S)-3-Hydroxyacyl-CoA:NAD+ oxidoreductase (EC 1.1.1.35), encoded by NC_010628_1_4313348_4312551. KEGG R05575; MetaNetX MNXR109693.
- H2O + cis-2-Methyl-5-isopropylhexa-2,5-dienoyl-CoA ⇌ 3-Hydroxy-2,6-dimethyl-5-methylene-heptanoyl-CoA in the cytosol. cis-2-Methyl-5-isopropylhexa-2,5-dienoyl-CoA hydro-lyase (EC 4.2.1.17), no gene assigned. KEGG R06411; MetaNetX MNXR110228.
- H2O + trans-2-Methyl-5-isopropylhexa-2,5-dienoyl-CoA ⇌ 3-Hydroxy-2,6-dimethyl-5-methylene-heptanoyl-CoA in the cytosol. trans-2-Methyl-5-isopropylhexa-2,5-dienoyl-CoA hydro-lyase (EC 4.2.1.17), no gene assigned. KEGG R06412; MetaNetX MNXR110229.
- H+ + NADH + 3-Oxoadipyl-CoA → NAD + (3S)-3-Hydroxyadipyl-CoA in the cytosol. (S)-3-hydroxyacyl-CoA:NAD+ oxidoreductase (EC 1.1.1.35), encoded by NC_010628_1_4313348_4312551. KEGG R06941; MetaNetX MNXR100555.
- H2O + 5-Carboxy-2-pentenoyl-CoA ⇌ H+ + (3S)-3-Hydroxyadipyl-CoA in the cytosol. (3S)-3-hydroxyacyl-CoA hydro-lyase (EC 4.2.1.17), no gene assigned. MetaNetX MNXR110666.
- NAD + (S)-3-Hydroxyacyl-CoA ⇌ H+ + NADH + 3-Oxoacyl-CoA in the cytosol. (3S)-3-Hydroxyacyl-CoA:NAD+ oxidoreductase (EC 1.1.1.35), encoded by NC_010628_1_4313348_4312551. KEGG R01778; MetaNetX MNXR100551.
- (S)-3-Hydroxyacyl-CoA ⇌ H2O + trans-2-Enoyl-CoA in the cytosol. (3S)-3-Hydroxyacyl-CoA hydro-lyase (EC 4.2.1.17), no gene assigned. KEGG R02685; MetaNetX MNXR107667.
- (R)-3-Hydroxyacyl-CoA ⇌ H2O + cis-2,3-Dehydroacyl-CoA in the cytosol. (3R)-3-Hydroxyacyl-CoA hydro-lyase (EC 4.2.1.17), no gene assigned. KEGG R03224; MetaNetX MNXR108030.
- H+ + NADH + 3-Oxotetradecanoyl-CoA → NAD + (S)-3-Hydroxytetradecanoyl-CoA in the cytosol. (S)-3-Hydroxytetradecanoyl-CoA:NAD+ oxidoreductase (EC 1.1.1.35), encoded by NC_010628_1_4313348_4312551. KEGG R04739; MetaNetX MNXR100547.
- (S)-3-Hydroxytetradecanoyl-CoA ⇌ H2O + (2E)-Tetradecenoyl-CoA in the cytosol. (S)-3-Hydroxytetradecanoyl-CoA hydro-lyase (EC 4.2.1.17), no gene assigned. KEGG R04740; MetaNetX MNXR97891.
- 3-Hydroxy-OPC8-CoA ⇌ H2O + trans-2-Enoyl-OPC8-CoA in the cytosol. rxn07679 (EC 4.2.1.17), no gene assigned. KEGG R07889; MetaNetX MNXR111472.
- NAD + 3-Hydroxy-OPC8-CoA ⇌ H+ + NADH + 3-Oxo-OPC8-CoA in the cytosol. rxn07680 (EC 1.1.1.35), encoded by NC_010628_1_4313348_4312551. KEGG R07890; MetaNetX MNXR111473.
- 3-Hydroxy-OPC6-CoA ⇌ H2O + trans-2-Enoyl-OPC6-CoA in the cytosol. rxn07683 (EC 4.2.1.17), no gene assigned. KEGG R07893; MetaNetX MNXR111476.
- NAD + 3-Hydroxy-OPC6-CoA ⇌ H+ + NADH + 3-Oxo-OPC6-CoA in the cytosol. rxn07684 (EC 1.1.1.35), encoded by NC_010628_1_4313348_4312551. KEGG R07894; MetaNetX MNXR111477.
- 3-Hydroxy-OPC4-CoA ⇌ H2O + trans-2-Enoyl-OPC4-CoA in the cytosol. rxn07687 (EC 4.2.1.17), no gene assigned. KEGG R07897; MetaNetX MNXR111480.
- NAD + 3-Hydroxy-OPC4-CoA ⇌ H+ + NADH + 3-Oxo-OPC4-CoA in the cytosol. rxn07688 (EC 1.1.1.35), encoded by NC_010628_1_4313348_4312551. KEGG R07898; MetaNetX MNXR111481.
- H2O + (2E)-5-Methylhexa-2,4-dienoyl-CoA ⇌ 3-Hydroxy-5-methylhex-4-enoyl-CoA in the cytosol. 3-hydroxy-5-methylhex-4-enoyl-CoA hydro-lyase (EC 4.2.1.17), no gene assigned. KEGG R08093; MetaNetX MNXR111672.
- NAD + 3-Hydroxy-5-methylhex-4-enoyl-CoA ⇌ H+ + NADH + 5-Methyl-3-oxo-4-hexenoyl-CoA in the cytosol. 3-hydroxy-5-methylhex-4-enoyl-CoA:NAD+ oxidoreductase (EC 1.1.1.35), encoded by NC_010628_1_4313348_4312551. KEGG R08094; MetaNetX MNXR111673.
- (S)-3-Hydroxyoctadecanoyl-CoA ⇌ H2O + (2E)-Octadecenoyl-CoA in the cytosol. 3-hydroxyacyl-CoA dehydratase (3-hydroxyoctadecanoyl-CoA) (EC 4.2.1.17), no gene assigned.
- NAD + (S)-3-Hydroxyoctadecanoyl-CoA → H+ + NADH + 3-Oxostearoyl-CoA in the cytosol. 3-hydroxyacyl-CoA dehydrogenase (3-oxooctadecanoyl-CoA) (EC 1.1.1.35), encoded by NC_010628_1_4313348_4312551.
- H2O + H+ + Methacrylyl-CoA ⇌ 3-Hydroxyisobutyryl-CoA in the cytosol. Enoyl-CoA hydratase (EC 4.2.1.17), no gene assigned.
- NAD + (2R)-3-hydroxy-2-methylpropanoate ⇌ H+ + NADH + (2S)-2-methyl-3-oxopropanoate in the cytosol. 3-Hydroxy-2-methylpropanoate:NAD+ oxidoreductase (EC 1.1.1.35), encoded by NC_010628_1_4313348_4312551.